Nitrogen metabolism in Pseudomonas putida KT2440
Subsystem of ppunew (SystemsBioinformatics/pub-data), a genome-scale metabolic model of Pseudomonas putida KT2440. It holds 3 reactions and 2 genes.
The model file names no subsystems; reactions are grouped by the subsystem or pathway that their identifiers have in BiGG, VMH, KEGG or MetaCyc, so a group may be only a fragment of its pathway.

1. HCO3 equilibration reaction
   H2O + CO2 ⇌ HCO3- + H+  (cytosol)
   Genes: PP0100 [PP_0100]

2. Carbonic acid hydro-lyase (R)
   H2O + CO2 → Carbonic acid  (cytosol)
   Genes: PP0100 [PP_0100]

3. NADH:nitrate oxidoreductase (R)
   Nitrate + H+ + NADH → H2O + Nitrite + NAD+  (cytosol)
   Genes: PP1703 [PP_1703]

Genes: PP0100, PP1703